One subsystem of AGORA2 Bacillus sp B jedd, a genome-scale metabolic model of Bacillus sp B jedd, version 2.01: 6 reactions and 18 genes.

1. N-acetylglutamate synthase, EC 2.3.1.1
   Acetyl-CoA + L-glutamate => N-acetyl-L-glutamate(2-) + Coenzyme A + proton  (cytosol)
   Genes: BN1002_RS10720 or BN1002_RS05470 or BN1002_RS20710 or BN1002_RS11445 or BN1002_RS22195 or BN1002_RS04845 or BN1002_RS10150 or BN1002_RS05080 or BN1002_RS19825 or BN1002_RS12515 or BN1002_RS00590 or BN1002_RS04885
   MetaNetX MNXR30582

2. Acetylornithine deacetylase, reversible, EC 3.5.1.14, 3.5.1.16
   N(2)-acetyl-L-ornithine + Water <=> Acetate + Ornithine  (cytosol)
   Genes: BN1002_RS03240 or (BN1002_RS10495 or BN1002_RS06375)
   MetaNetX MNXR30607

3. ornithine carbamoyltransferase, EC 2.1.3.3
   Carbamoyl phosphate + Ornithine <=> L-citrulline + proton + hydrogenphosphate  (cytosol)
   Genes: BN1002_RS03205
   MetaNetX MNXR51003

4. Arginase, EC 3.5.3.1
   L-arginine + Water => Ornithine + Urea  (cytosol)
   Genes: BN1002_RS00440
   Rhea 20572; KEGG R00551; MetaNetX MNXR95945

5. L-Glutamate 5-Semialdehyde Dehydratase (Spontaneous)
   L-Glutamate 5-semialdehyde => 1-Pyrroline-5-carboxylate + Water + proton  (cytosol)
   Rhea 28237; KEGG R03314; MetaNetX MNXR99897

6. Spermidine Synthase, EC 2.5.1.16
   S-Adenosylmethioninamine + Putrescine => 5-Methylthioadenosine + proton + Spermidine  (cytosol)
   Genes: BN1002_RS19970
   KEGG R01920; MetaNetX MNXR95860

Genes: BN1002_RS10720, BN1002_RS05470, BN1002_RS20710, BN1002_RS11445, BN1002_RS22195, BN1002_RS04845, BN1002_RS10150, BN1002_RS05080, BN1002_RS19825, BN1002_RS12515, BN1002_RS00590, BN1002_RS04885, BN1002_RS03240, BN1002_RS10495, BN1002_RS06375, BN1002_RS00440, BN1002_RS03205, BN1002_RS19970

Subsystem: Urea cycle